One subsystem of Generated by homology with MetaCyc database (JunGeng/Microbiota-D3), a genome-scale metabolic model of Alistipes sp. HGB5: 11 reactions and 11 genes.

- 2-phospho-D-glycerate <=> 3-phospho-D-glycerate in the system. 2,3-bisphosphoglycerate-dependent phosphoglycerate mutase (EC 5.4.2.11), encoded by WP_009598232.1.
- 2-phospho-D-glycerate <=> 3-phospho-D-glycerate in the system. 2,3-bisphosphoglycerate-independent phosphoglycerate mutase;2,3-bisphosphoglycerate-dependent phosphoglycerate mutase;cofactor-independent phosphoglycerate mutase (EC 5.4.2.12), encoded by WP_009598467.1.
- ATP + 3-phospho-D-glycerate <=> ADP + 3-phospho-D-glyceroyl-phosphate in the system. phosphoglycerate kinase;3-phosphoglycerate kinase (EC 2.7.2.3), encoded by WP_009597248.1 or WP_009598440.1.
- D-glyceraldehyde 3-phosphate + NAD+ + phosphate <=> 3-phospho-D-glyceroyl-phosphate + NADH + H+ in the system. glyceraldehyde-3-phosphate dehydrogenase;NAD-dependent glyceraldehyde-3-phosphate dehydrogenase;NAD+-dependent glyceraldehyde-3-phosphate dehydrogenase;glyceraldehyde 3-phosphate dehydrogenase (EC 1.2.1.12), encoded by WP_009597885.1.
- ATP + D-Glucose => ADP + D-glucose-6-phosphate + H+ in the system. glucokinase;alpha-D-glucopyranose 6-kinase;ATP:D-glucose 6-phosphotransferase;hexokinase (EC 2.7.1.1, 2.7.1.2), encoded by WP_009597783.1.
- D-glucose-6-phosphate <=> beta-D-fructofuranose 6-phosphate in the system. phosphohexose isomerase;phosphoglucose isomerase;glucose-6-phosphate isomerase;Glucose-6-phosphate isomerase;glucose 6-phosphate isomerase (EC 5.3.1.9), encoded by WP_009596512.1.
- ATP + beta-D-fructofuranose 6-phosphate => ADP + beta-D-fructose 1,6-bisphosphate + H+ in the system. 6-phosphofructokinase;6-phosphofructose kinase (EC 2.7.1.11), encoded by WP_009597478.1.
- beta-D-fructose 1,6-bisphosphate <=> glycerone phosphate + D-glyceraldehyde 3-phosphate in the system. fructose-bisphosphate aldolase;fructose-1,6-bisphosphate aldolase;D-fructose-1,6-bisphosphate D-glyceraldehyde-3-phosphate-lyase (glycerone-phosphate-forming);fructose bisphosphate aldolase;D-fructose 1,6-bisphosphate aldolase (EC 4.1.2.13), encoded by WP_009598180.1.
- D-glyceraldehyde 3-phosphate <=> glycerone phosphate in the system. triose phosphate isomerase;D-glyceraldehyde-3-phosphate aldose-ketose-isomerase;triosephosphate isomerase;triose-phosphate isomerase (EC 5.3.1.1), encoded by WP_009597248.1.
- 2-phospho-D-glycerate <=> phosphoenolpyruvate + H2O in the system. enolase;phosphoglycerate enolase;phosphopyruvate hydratase (EC 4.2.1.11), encoded by WP_009597099.1.
- ADP + phosphoenolpyruvate + H+ => ATP + pyruvate in the system. pyruvate kinase (EC 2.7.1.40), encoded by WP_009598842.1.

Subsystem: glycolysis III (from glucose)